One subsystem of KBase model GCF_000243115.2, a genome-scale metabolic model of Niabella soli DSM 19437: 52 reactions and 31 genes.
The model file names no subsystems; reactions are grouped by the subsystem or pathway that their identifiers have in BiGG, VMH, KEGG or MetaCyc, so a group may be only a fragment of its pathway.

reaction | equation | compartment | EC | gene rule | PMID
ADNt2r | H+ [extracellular space] + Adenosine [extracellular space] <-> H+ [cytosol] + Adenosine [cytosol] | several | - | NIASO_RS00440 | -
Lead (Pb+2) ABC transporter | H2O [cytosol] + ATP [cytosol] + Pb [cytosol] -> ADP [cytosol] + Phosphate [cytosol] + H+ [cytosol] + Pb [extracellular space] | several | - | NIASO_RS12255 | -
oligopeptide-transporting ATPase | H2O [cytosol] + ATP [cytosol] + L-alanylglycine [extracellular space] -> ADP [cytosol] + Phosphate [cytosol] + H+ [cytosol] + L-alanylglycine [cytosol] | several | 3.6.3.23, 3.A.1.5.- | NIASO_RS11080 or NIASO_RS00695 | -
deoxyuridine transport in via proton symport | H+ [extracellular space] + Deoxyuridine [extracellular space] <-> H+ [cytosol] + Deoxyuridine [cytosol] | several | - | NIASO_RS00440 | -
Dipeptide transport via ABC system (ala-thr) | H2O [cytosol] + ATP [cytosol] + ala-L-Thr-L [extracellular space] -> ADP [cytosol] + Phosphate [cytosol] + H+ [cytosol] + ala-L-Thr-L [cytosol] | several | 3.A.1.5.- | NIASO_RS11080 or NIASO_RS00695 | -
phosphate ABC transporter permease protein | PPi [cytosol] + H+ [cytosol] -> PPi [extracellular space] + H+ [extracellular space] | several | - | NIASO_RS14070 | -
Dipeptide transport via ABC system (ala-glu) | H2O [cytosol] + ATP [cytosol] + ala-L-glu-L [extracellular space] -> ADP [cytosol] + Phosphate [cytosol] + H+ [cytosol] + ala-L-glu-L [cytosol] | several | 3.A.1.5.- | NIASO_RS11080 or NIASO_RS00695 | -
INSt2r | H+ [extracellular space] + Inosine [extracellular space] <-> H+ [cytosol] + Inosine [cytosol] | several | - | NIASO_RS00440 | -
Transport of cytidine, extracellular | H+ [extracellular space] + Cytidine [extracellular space] <-> H+ [cytosol] + Cytidine [cytosol] | several | - | NIASO_RS00440 | -
Transport of thymidine, extracellular | H+ [extracellular space] + Thymidine [extracellular space] <-> H+ [cytosol] + Thymidine [cytosol] | several | - | NIASO_RS00440 | -
chromate transport out via proton antiport | H+ [extracellular space] + chromate [cytosol] <-> H+ [cytosol] + chromate [extracellular space] | several | 2.A.51.-.- | NIASO_RS04050 | -
oligopeptide-transporting ATPase | H2O [cytosol] + ATP [cytosol] + Cys-Gly [extracellular space] -> ADP [cytosol] + Phosphate [cytosol] + H+ [cytosol] + Cys-Gly [cytosol] | several | 3.6.3.23, 3.A.1.5.- | NIASO_RS11080 or NIASO_RS00695 | -
Ammonia transport via diffusion | NH3 [extracellular space] <-> NH3 [cytosol] | several | - | NIASO_RS08800 | -
oligopeptide-transporting ATPase | H2O [cytosol] + ATP [cytosol] + Gly-Met [extracellular space] -> ADP [cytosol] + Phosphate [cytosol] + H+ [cytosol] + Gly-Met [cytosol] | several | 3.6.3.23, 3.A.1.5.- | NIASO_RS11080 or NIASO_RS00695 | -
cytochrome oxidase bo3 (ubiquinol-8: 2.5 protons) | 0.5 O2 [cytosol] + 2.5 H+ [cytosol] + Ubiquinol-8 [cytosol] -> H2O [cytosol] + 2.5 H+ [extracellular space] + Ubiquinone-8 [cytosol] | several | - | (NIASO_RS08755 and NIASO_RS08760) or NIASO_RS10985 | -
Transport of deoxyadenosine, extracellular | H+ [extracellular space] + Deoxyadenosine [extracellular space] <-> H+ [cytosol] + Deoxyadenosine [cytosol] | several | - | NIASO_RS00440 | -
oligopeptide-transporting ATPase | H2O [cytosol] + ATP [cytosol] + ala-L-asp-L [extracellular space] -> ADP [cytosol] + Phosphate [cytosol] + H+ [cytosol] + ala-L-asp-L [cytosol] | several | 3.6.3.23, 3.A.1.5.- | NIASO_RS11080 or NIASO_RS00695 | -
Transport of deoxycytidine, extracellular | H+ [extracellular space] + Deoxycytidine [extracellular space] <-> H+ [cytosol] + Deoxycytidine [cytosol] | several | - | NIASO_RS00440 | -
Gly-Phe ABC transporters | H2O [cytosol] + ATP [cytosol] + Gly-Phe [extracellular space] -> ADP [cytosol] + Phosphate [cytosol] + H+ [cytosol] + Gly-Phe [cytosol] | several | 3.A.1.5.- | NIASO_RS11080 or NIASO_RS00695 | -
Gly-Cys ABC transporters | H2O [cytosol] + ATP [cytosol] + Gly-Cys [extracellular space] -> ADP [cytosol] + Phosphate [cytosol] + H+ [cytosol] + Gly-Cys [cytosol] | several | 3.A.1.5.- | NIASO_RS11080 or NIASO_RS00695 | -
deoxyguanosine transport in via proton symport | H+ [extracellular space] + Deoxyguanosine [extracellular space] <-> H+ [cytosol] + Deoxyguanosine [cytosol] | several | - | NIASO_RS00440 | -
oligopeptide-transporting ATPase | H2O [cytosol] + ATP [cytosol] + Gly-Gln [extracellular space] -> ADP [cytosol] + Phosphate [cytosol] + H+ [cytosol] + Gly-Gln [cytosol] | several | 3.6.3.23, 3.A.1.5.- | NIASO_RS11080 or NIASO_RS00695 | -
deoxyinosine transport in via proton symport | H+ [extracellular space] + Deoxyinosine [extracellular space] <-> H+ [cytosol] + Deoxyinosine [cytosol] | several | - | NIASO_RS00440 | -
monosaccharide-transporting ATPase | H2O [cytosol] + ATP [cytosol] + Thyminose [extracellular space] -> ADP [cytosol] + Phosphate [cytosol] + H+ [cytosol] + Thyminose [cytosol] | several | 3.6.3.17 | NIASO_RS18660 and NIASO_RS18675 and NIASO_RS18670 and NIASO_RS01785 and NIASO_RS01780 | -
Inorganic phosphate transporter | Phosphate [extracellular space] + H+ [extracellular space] <-> Phosphate [cytosol] + H+ [cytosol] | several | 2.A.20.-.- | NIASO_RS14070 | -
ZN2t4 | Zn2+ [cytosol] + H+ [extracellular space] + K+ [extracellular space] <-> Zn2+ [extracellular space] + H+ [cytosol] + K+ [cytosol] | several | - | NIASO_RS04155 | -
Gly-Try ABC transporters | H2O [cytosol] + ATP [cytosol] + Gly-Tyr [extracellular space] -> ADP [cytosol] + Phosphate [cytosol] + H+ [cytosol] + Gly-Tyr [cytosol] | several | 3.A.1.5.- | NIASO_RS11080 or NIASO_RS00695 | -
Proton sodium antiport | H+ [cytosol] + Na+ [extracellular space] <-> H+ [extracellular space] + Na+ [cytosol] | several | - | NIASO_RS03350 or (NIASO_RS15485 and NIASO_RS18125 and NIASO_RS01730) or (NIASO_RS15485 and NIASO_RS18125 and NIASO_RS01730) | -
cobalt transport in/out via permease (no H+) | Co2+ [cytosol] <-> Co2+ [extracellular space] | several | - | NIASO_RS14920 and NIASO_RS06810 | -
Guanosine ion-coupled transport | H+ [extracellular space] + Guanosine [extracellular space] <-> H+ [cytosol] + Guanosine [cytosol] | several | - | NIASO_RS00440 | -
chlorideion transport out via diffusion | Cl- [cytosol] <-> Cl- [extracellular space] | several | - | NIASO_RS15295 and NIASO_RS01940 and NIASO_RS02850 | -
Transport of a-ketoglutarate, extracellular | 2-Oxoglutarate [extracellular space] + H+ [extracellular space] <-> 2-Oxoglutarate [cytosol] + H+ [cytosol] | several | 2.A.1.6.- | NIASO_RS09385 | -
oligopeptide-transporting ATPase | H2O [cytosol] + ATP [cytosol] + Ala-Leu [extracellular space] -> ADP [cytosol] + Phosphate [cytosol] + H+ [cytosol] + Ala-Leu [cytosol] | several | 3.6.3.23, 3.A.1.5.- | NIASO_RS11080 or NIASO_RS00695 | -
cadminum transport out via antiport | H+ [extracellular space] + K+ [extracellular space] + Cd2+ [cytosol] <-> H+ [cytosol] + K+ [cytosol] + Cd2+ [extracellular space] | several | - | NIASO_RS04155 | -
oligopeptide-transporting ATPase | H2O [cytosol] + ATP [cytosol] + gly-asp-L [extracellular space] -> ADP [cytosol] + Phosphate [cytosol] + H+ [cytosol] + gly-asp-L [cytosol] | several | 3.6.3.23 | NIASO_RS11080 or NIASO_RS00695 | -
nitrate transport in via proton symport | H+ [extracellular space] + Nitrate [extracellular space] <-> H+ [cytosol] + Nitrate [cytosol] | several | - | NIASO_RS15290 | -
Dipeptide transport via ABC system (gly-pro-L) | H2O [cytosol] + ATP [cytosol] + gly-pro-L [extracellular space] -> ADP [cytosol] + Phosphate [cytosol] + H+ [cytosol] + gly-pro-L [cytosol] | several | 3.A.1.5.- | NIASO_RS11080 or NIASO_RS00695 | -
cytochrome-c oxidase (H+/e- = 2) | 0.5 O2 [cytosol] + 6 H+ [cytosol] + 2 Cytochrome c2+ [cytosol] <-> H2O [cytosol] + 4 H+ [extracellular space] + 2 Cytochrome c3+ [cytosol] | several | 1.9.3.1 | NIASO_RS13230 and NIASO_RS02975 and NIASO_RS19115 | -
D-ribose transport out via ABC system | H2O [cytosol] + ATP [cytosol] + D-Ribose [cytosol] -> ADP [cytosol] + Phosphate [cytosol] + H+ [cytosol] + D-Ribose [extracellular space] | several | 3.A.1.2.- | NIASO_RS18660 and NIASO_RS18675 and NIASO_RS18670 and NIASO_RS01785 and NIASO_RS01780 | -
Gly-Leu ABC transporters | H2O [cytosol] + ATP [cytosol] + Gly-Leu [extracellular space] -> ADP [cytosol] + Phosphate [cytosol] + H+ [cytosol] + Gly-Leu [cytosol] | several | 3.A.1.5.- | NIASO_RS11080 or NIASO_RS00695 | -
O2 transport via diffusion | O2 [extracellular space] <-> O2 [cytosol] | several | - | - | -
Dipeptide transport via ABC system (gly-glu) | H2O [cytosol] + ATP [cytosol] + gly-glu-L [extracellular space] -> ADP [cytosol] + Phosphate [cytosol] + H+ [cytosol] + gly-glu-L [cytosol] | several | - | NIASO_RS11080 or NIASO_RS00695 | -
oligopeptide-transporting ATPase | H2O [cytosol] + ATP [cytosol] + Ala-Gln [extracellular space] -> ADP [cytosol] + Phosphate [cytosol] + H+ [cytosol] + Ala-Gln [cytosol] | several | 3.6.3.23, 3.A.1.5.- | NIASO_RS11080 or NIASO_RS00695 | -
Dipeptide transport via ABC system (met-ala) | H2O [cytosol] + ATP [cytosol] + met-L-ala-L [extracellular space] -> ADP [cytosol] + Phosphate [cytosol] + H+ [cytosol] + met-L-ala-L [cytosol] | several | 3.A.1.5.- | NIASO_RS11080 or NIASO_RS00695 | -
Dipeptide transport via ABC system (gly-asn) | H2O [cytosol] + ATP [cytosol] + gly-asn-L [extracellular space] -> ADP [cytosol] + Phosphate [cytosol] + H+ [cytosol] + gly-asn-L [cytosol] | several | 3.A.1.5.- | NIASO_RS11080 or NIASO_RS00695 | -
oligopeptide-transporting ATPase | H2O [cytosol] + ATP [cytosol] + Ala-His [extracellular space] -> ADP [cytosol] + Phosphate [cytosol] + H+ [cytosol] + Ala-His [cytosol] | several | 3.6.3.23, 3.A.1.5.- | NIASO_RS11080 or NIASO_RS00695 | -
CO2 transporter via diffusion | CO2 [extracellular space] <-> CO2 [cytosol] | several | - | - | -
sulfate transport in via proton symport | Sulfate [extracellular space] + H+ [extracellular space] -> Sulfate [cytosol] + H+ [cytosol] | several | 2.A.53.-.- | - | -
Copper transport via ABC system | H2O [cytosol] + ATP [cytosol] + Cu2+ [extracellular space] -> ADP [cytosol] + Phosphate [cytosol] + Cu2+ [cytosol] + H+ [cytosol] | several | - | NIASO_RS08560 and NIASO_RS12255 | -
Copper-transporting ATPase | H2O [cytosol] + ATP [cytosol] + Cu2+ [cytosol] -> ADP [cytosol] + Phosphate [cytosol] + Cu2+ [extracellular space] + H+ [cytosol] | several | 3.6.3.-, 3.6.3.4, 3.A.3.-.- | NIASO_RS08560 and NIASO_RS12255 | -
Mg2+-importing ATPase | H2O [cytosol] + ATP [cytosol] + Mg [extracellular space] -> ADP [cytosol] + Phosphate [cytosol] + H+ [cytosol] + Mg [cytosol] | several | 3.6.3.2, 7.2.2.m | - | -
magnesium transport in/out via permease (no H+) | Mg [cytosol] <-> Mg [extracellular space] | several | 1.A.35.-.- | NIASO_RS14920 and NIASO_RS06810 | -

Genes: NIASO_RS00440, NIASO_RS12255, NIASO_RS11080, NIASO_RS00695, NIASO_RS14070, NIASO_RS08560, NIASO_RS04050, NIASO_RS08800, NIASO_RS08755, NIASO_RS08760, NIASO_RS10985, NIASO_RS18660, NIASO_RS18675, NIASO_RS18670, NIASO_RS01785, NIASO_RS01780, NIASO_RS04155, NIASO_RS03350, NIASO_RS15485, NIASO_RS18125, NIASO_RS01730, NIASO_RS14920, NIASO_RS06810, NIASO_RS15295, NIASO_RS01940, NIASO_RS02850, NIASO_RS09385, NIASO_RS15290, NIASO_RS13230, NIASO_RS02975, NIASO_RS19115

Subsystem: Transport